One subsystem of AGORA2 Veillonella parvula Te3 DSM 2008, a genome-scale metabolic model of Veillonella parvula Te3 DSM 2008, version 2.01: 10 reactions and 8 genes.

1. acyl-carrier protein synthase, EC 2.7.8.7
   apoprotein + CoA => acyl carrier protein + H+ + adenosine 3,5-bismonophosphate(4-)  (cytosol)
   Genes: 479436.15.peg.1039
   MetaNetX MNXR81542

2. 2 dehydropantoate 2 reductase, EC 1.1.1.169
   2-Dehydropantoate + H+ + NADPH <=> NADP+ + (R)-Pantoate  (cytosol)
   Genes: 479436.15.peg.1425
   MetaNetX MNXR1788

3. pantothenate synthase, EC 6.3.2.1
   beta-alanine + ATP + (R)-Pantoate => AMP + H+ + (R)-Pantothenate + Diphosphate  (cytosol)
   Genes: 479436.6.910.peg
   MetaNetX MNXR4088

4. Pantothenate Kinase, EC 2.7.1.33
   ATP + (R)-Pantothenate => D-4-Phosphopantothenate + ADP + H+  (cytosol)
   Genes: 479436.6.494_9.peg
   Rhea 16376; KEGG R03018; MetaNetX MNXR103050

5. Phosphopantothenate-Cysteine Ligase, EC 6.3.2.-, 6.3.2.5
   D-4-Phosphopantothenate + ATP + L-cysteine => N-((R)-4-Phosphopantothenoyl)-L-cysteine + AMP + H+ + Diphosphate  (cytosol)
   Genes: 479436.15.peg.836
   Rhea 25159; KEGG R04230; MetaNetX MNXR103120

6. Phosphopantothenoylcysteine Decarboxylase, EC 4.1.1.36
   N-((R)-4-Phosphopantothenoyl)-L-cysteine + H+ => CO2 + Pantetheine 4-phosphate  (cytosol)
   Genes: 479436.6.822.peg
   Rhea 16796; KEGG R03269; MetaNetX MNXR103098

7. Phosphopantetheine Adenylyltransferase (Ec 2.7.7.3)
   ATP + H+ + Pantetheine 4-phosphate => Dephospho-CoA + Diphosphate  (cytosol)
   Genes: 479436.6.815_15.peg
   MetaNetX MNXR4514

8. Dephospho Coenzyme A Kinase, EC 2.7.1.24
   ATP + Dephospho-CoA => ADP + CoA + H+  (cytosol)
   Genes: 479436.6.758_12.peg
   Rhea 18248; KEGG R00130; MetaNetX MNXR97762

9. ATP:Pantothenate 4-Phosphotransferase, EC 2.7.1.33
   ATP + pantetheine <=> ADP + H+ + Pantetheine 4-phosphate  (cytosol)
   Genes: 479436.6.494_9.peg
   MetaNetX MNXR5843

10. (R)-4-Phosphopantothenate:L-Cysteine Ligase Ec:6.3.2.5
   D-4-Phosphopantothenate + CTP + L-cysteine => N-((R)-4-Phosphopantothenoyl)-L-cysteine + CMP + H+ + Diphosphate  (cytosol)
   Genes: 479436.6.822.peg
   MetaNetX MNXR4400

Subsystem: CoA synthesis